1382920.3 (emmamglass/PATHGENN): genome-scale metabolic model of Helicobacter pylori oki102
File 1382920.3.sbml in the GitHub repository emmamglass/PATHGENN.

The model has 775 reactions, 859 metabolites and 456 genes. Metabolites by compartment: cytosol 820, extracellular 39.
The model file names no subsystems; reactions are grouped by the subsystem or pathway that their identifiers have in BiGG, VMH, KEGG or MetaCyc, so a group may be only a fragment of its pathway.

Subsystems (reactions, genes):
- Reactions with no subsystem: 81, 58
- Purine metabolism: 65, 40
- Exchange and demand reactions: 46, 0
- Pyrimidine metabolism: 41, 34
- Fatty acid biosynthesis: 39, 10
- Transport: 36, 0
- Lipopolysaccharide biosynthesis: 19, 19
- Ubiquinone and other terpenoid-quinone biosynthesis: 19, 12
- Phenylalanine, tyrosine and tryptophan biosynthesis: 18, 21
- Glycine, serine and threonine metabolism: 18, 16
- Arginine and proline metabolism: 18, 17
- Cysteine and methionine metabolism: 18, 22
- Glycolysis / Gluconeogenesis: 16, 23
- Porphyrin and chlorophyll metabolism: 16, 15
- Folate biosynthesis: 16, 14
- Glycerophospholipid metabolism: 15, 10
- Alanine, aspartate and glutamate metabolism: 14, 14
- Pentose phosphate pathway: 14, 15
- Amino sugar and nucleotide sugar metabolism: 14, 11
- Thiamine metabolism: 12, 8
- Nicotinate and nicotinamide metabolism: 10, 11
- Pantothenate and CoA biosynthesis: 10, 7
- Terpenoid backbone biosynthesis: 10, 9
- Lysine biosynthesis: 10, 11
- Glutathione metabolism: 9, 5
- Riboflavin metabolism: 9, 6
- Valine, leucine and isoleucine degradation: 8, 3
- Pyruvate metabolism: 7, 7
- Citrate cycle (TCA cycle): 7, 8
- Phenylalanine metabolism: 7, 6
- Fructose and mannose metabolism: 7, 8
- Peptidoglycan biosynthesis: 6, 7
- Glyoxylate and dicarboxylate metabolism: 6, 11
- Propanoate metabolism: 6, 13
- Biotin metabolism: 6, 5
- Selenocompound metabolism: 6, 13
- Aminobenzoate degradation: 5, 5
- Nitrogen metabolism: 5, 5
- Methane metabolism: 5, 5
- Valine, leucine and isoleucine biosynthesis: 5, 1
- Vitamin B6 metabolism: 4, 4
- Drug metabolism - other enzymes: 4, 4
- One carbon pool by folate: 4, 4
- Ether lipid metabolism: 3, 2
- Glycerolipid metabolism: 3, 4
- Nitrotoluene degradation: 3, 2
- Monoterpenoid biosynthesis: 3, 1
- Taurine and hypotaurine metabolism: 3, 7
- Drug metabolism - cytochrome P450: 3, 3
- D-Glutamine and D-glutamate metabolism: 3, 3
- beta-Alanine metabolism: 2, 3
- Phenylpropanoid biosynthesis: 2, 1
- Aminoacyl-tRNA biosynthesis: 2, 3
- D-Alanine metabolism: 2, 2
- Tryptophan metabolism: 2, 4
- Sulfur metabolism: 2, 3
- molybdenum cofactor biosynthesis: 2, 4
- Cyanoamino acid metabolism: 2, 2
- Naphthalene degradation: 2, 3
- Fatty Acid Degradation: 2, 4
- Carbon fixation in photosynthetic organisms: 2, 2
- Starch and sucrose metabolism: 2, 2
- Streptomycin biosynthesis: 2, 2
- Kdo transfer to lipid IVA III (Chlamydia): 1, 4
- Pentose and glucuronate interconversions: 1, 1
- Glycosphingolipid biosynthesis - ganglio series: 1, 1
- Carotenoid biosynthesis: 1, 1
- Synthesis and degradation of ketone bodies: 1, 3
- Styrene degradation: 1, 2
- superpathway of (Kdo)2-lipid A biosynthesis: 1, 1
- beta-alanine biosynthesis II: 1, 2
- Benzoate degradation: 1, 1
- Xylene degradation: 1, 1
- Sphingolipid metabolism: 1, 1
- Steroid hormone biosynthesis: 1, 1
- Biosynthesis of unsaturated fatty acids: 1, 2
- Limonene and pinene degradation: 1, 1
- Metabolism of xenobiotics by cytochrome P450: 1, 3
- Chloroalkane and chloroalkene degradation: 1, 3
- Tyrosine metabolism: 1, 3
- Retinol metabolism: 1, 3
- cyanate degradation: 1, 4
- Fatty acid elongation: 1, 1
- superpathway of seleno-compound metabolism: 1, 1
- base-degraded thiamine salvage: 1, 1
- Lysine degradation: 1, 1
- Inositol phosphate metabolism: 1, 1
- benzoyl-CoA degradation I (aerobic): 1, 1
- Galactose metabolism: 1, 1
- S-methyl-5'-thioadenosine degradation III: 1, 1
- Biosynthesis of ansamycins: 1, 1
- enterobacterial common antigen biosynthesis: 1, 1
- superpathway of fatty acid biosynthesis II (plant): 1, 0
- 2-deoxy-D-ribose degradation I: 1, 0
- iron reduction and absorption: 1, 0
- anaerobic aromatic compound degradation (Thauera aromatica): 1, 0
- 2'-deoxy-alpha-D-ribose 1-phosphate degradation: 1, 0
- Toluene degradation: 1, 0
- L-methionine biosynthesis IV (archaea): 1, 0
- superpathway of bacteriochlorophyll a biosynthesis: 1, 0

Biomass reaction Biomass Reaction: 0.4 Protein biosynthesis + 0.15 RNA transcription + 0.05 DNA replication + 0.05 Lipid + 0.2 Cofactor Pool + 20 H2O + 20 ATP => Biomass + 20 ADP + 20 Phosphate